A KEGG organism pathway
Organism: Lacinutrix sp. WUR7 (Prokaryotes > Bacteria > Bacteroidota > Lacinutrix)
Genes are placed on KEGG's reference pathway by orthology. The organism may not use every step.
Only part of this genome's gene assignments is listed here.

[Reactions]
- Isopentenyl diphosphate <=> Dimethylallyl diphosphate (R01123, EC 5.3.3.2). Catalysed by isopentenyl-diphosphate Delta-isomerase: FG167_01315.
- D-Glyceraldehyde 3-phosphate + Pyruvate <=> 1-Deoxy-D-xylulose 5-phosphate. Pyruvate + D-Glyceraldehyde 3-phosphate <=> 1-Deoxy-D-xylulose 5-phosphate + CO2 (R05636, EC 2.2.1.7). Catalysed by 1-deoxy-D-xylulose-5-phosphate synthase: dxs (FG167_06975).
- (R)-5-Diphosphomevalonate => Isopentenyl diphosphate. ATP + (R)-5-Diphosphomevalonate <=> ADP + Orthophosphate + Isopentenyl diphosphate + CO2 (R01121, EC 4.1.1.33). Catalysed by diphosphomevalonate decarboxylase: mvaD (FG167_03290).

This pathway is Terpenoid backbone biosynthesis - Lacinutrix sp. WUR7.
KEGG pathway lacw00900
Class: Metabolism > Metabolism of terpenoids and polyketides
